A KEGG organism pathway
Organism: Xanthomonas hortorum (Prokaryotes > Bacteria > other Gammaproteobacteria > Xanthomonas)
Projected from a reference pathway through KEGG orthologs, so not all of it need apply to this organism.

Reaction sequence 1 (genes listed for only part of it)
1) D-Glyceraldehyde 3-phosphate + Pyruvate <=> 1-Deoxy-D-xylulose 5-phosphate. Pyruvate + D-Glyceraldehyde 3-phosphate <=> 1-Deoxy-D-xylulose 5-phosphate + CO2 (R05636, EC 2.2.1.7). Catalysed by 1-deoxy-D-xylulose-5-phosphate synthase: XJ27_06705.
2) 1-Deoxy-D-xylulose 5-phosphate => 2-C-Methyl-D-erythritol 4-phosphate. 2-C-Methyl-D-erythritol 4-phosphate + NADP+ <=> 1-Deoxy-D-xylulose 5-phosphate + NADPH + H+ (R05688, EC 1.1.1.267). Catalysed by 1-deoxy-D-xylulose-5-phosphate reductoisomerase: XJ27_07935.
3) 2-C-Methyl-D-erythritol 4-phosphate => 4-(Cytidine 5'-diphospho)-2-C-methyl-D-erythritol. 2-C-Methyl-D-erythritol 4-phosphate + CTP <=> 4-(Cytidine 5'-diphospho)-2-C-methyl-D-erythritol + Diphosphate (R05633, EC 2.7.7.60). Catalysed by 2-C-methyl-D-erythritol 4-phosphate cytidylyltransferase: XJ27_02015.
4) 4-(Cytidine 5'-diphospho)-2-C-methyl-D-erythritol => 2-Phospho-4-(cytidine 5'-diphospho)-2-C-methyl-D-erythritol. 4-(Cytidine 5'-diphospho)-2-C-methyl-D-erythritol + ATP <=> 2-Phospho-4-(cytidine 5'-diphospho)-2-C-methyl-D-erythritol + ADP (R05634, EC 2.7.1.148). Catalysed by 4-diphosphocytidyl-2-C-methyl-D-erythritol kinase: XJ27_10690.
5) 2-Phospho-4-(cytidine 5'-diphospho)-2-C-methyl-D-erythritol => 2-C-Methyl-D-erythritol 2,4-cyclodiphosphate. 2-Phospho-4-(cytidine 5'-diphospho)-2-C-methyl-D-erythritol <=> 2-C-Methyl-D-erythritol 2,4-cyclodiphosphate + CMP (R05637, EC 4.6.1.12). Catalysed by 2-C-methyl-D-erythritol 2,4-cyclodiphosphate synthase: XJ27_02020.
6) 2-C-Methyl-D-erythritol 2,4-cyclodiphosphate => 1-Hydroxy-2-methyl-2-butenyl 4-diphosphate. 2-C-Methyl-D-erythritol 2,4-cyclodiphosphate + 2 Reduced ferredoxin <=> 1-Hydroxy-2-methyl-2-butenyl 4-diphosphate + H2O + 2 Oxidized ferredoxin (R08689, EC 1.17.7.1). Catalysed by (E)-4-hydroxy-3-methylbut-2-enyl-diphosphate synthase: XJ27_02400. Alternatively: 1-Hydroxy-2-methyl-2-butenyl 4-diphosphate + H2O + Oxidized flavodoxin <=> 2-C-Methyl-D-erythritol 2,4-cyclodiphosphate + Reduced flavodoxin (R10859, EC 1.17.7.3). Catalysed by (E)-4-hydroxy-3-methylbut-2-enyl-diphosphate synthase: XJ27_02400.
7) 1-Hydroxy-2-methyl-2-butenyl 4-diphosphate => Isopentenyl diphosphate. 1-Hydroxy-2-methyl-2-butenyl 4-diphosphate + 2 Reduced ferredoxin + 2 H+ <=> Isopentenyl diphosphate + 2 Oxidized ferredoxin + H2O (R05884, EC 1.17.7.4). Catalysed by 4-hydroxy-3-methylbut-2-en-1-yl diphosphate reductase: XJ27_08880.
8) Isopentenyl diphosphate <=> Dimethylallyl diphosphate. Reaction R01123. No gene is listed for this step.

Reaction sequence 2 (genes listed for only part of it)
1) Dimethylallyl diphosphate + Isopentenyl diphosphate => Geranyl diphosphate. Dimethylallyl diphosphate + Isopentenyl diphosphate <=> Diphosphate + Geranyl diphosphate (R01658, EC 2.5.1.1). Catalysed by farnesyl diphosphate synthase: XJ27_07490.
2) Geranyl diphosphate + Isopentenyl diphosphate => trans,trans-Farnesyl diphosphate. Geranyl diphosphate + Isopentenyl diphosphate <=> Diphosphate + trans,trans-Farnesyl diphosphate (R02003, EC 2.5.1.10). Catalysed by farnesyl diphosphate synthase: XJ27_07490.
3) trans,trans-Farnesyl diphosphate + Isopentenyl diphosphate => Geranylgeranyl diphosphate. Reaction R02061. No gene is listed for this step.

Further reactions
- Acetyl-CoA <=> Acetoacetyl-CoA. 2 Acetyl-CoA <=> CoA + Acetoacetyl-CoA (R00238, EC 2.3.1.9). Catalysed by acetyl-CoA C-acetyltransferase: XJ27_08320, XJ27_16745.
- 1-Hydroxy-2-methyl-2-butenyl 4-diphosphate => Dimethylallyl diphosphate. Dimethylallyl diphosphate + 2 Oxidized ferredoxin + H2O <=> 1-Hydroxy-2-methyl-2-butenyl 4-diphosphate + 2 Reduced ferredoxin + 2 H+ (R08210, EC 1.17.7.4). Catalysed by 4-hydroxy-3-methylbut-2-en-1-yl diphosphate reductase: XJ27_08880.
- trans,trans-Farnesyl diphosphate => di-trans,poly-cis-Undecaprenyl diphosphate. trans,trans-Farnesyl diphosphate + 8 Isopentenyl diphosphate <=> di-trans,poly-cis-Undecaprenyl diphosphate + 8 Diphosphate (R06447, EC 2.5.1.31). Catalysed by undecaprenyl diphosphate synthase: XJ27_07925.
- trans,trans-Farnesyl diphosphate => all-trans-Octaprenyl diphosphate. trans,trans-Farnesyl diphosphate + 5 Isopentenyl diphosphate <=> all-trans-Octaprenyl diphosphate + 5 Diphosphate (R09248, EC 2.5.1.90). Catalysed by octaprenyl-diphosphate synthase: XJ27_01685.

This pathway is Terpenoid backbone biosynthesis - Xanthomonas hortorum.
KEGG pathway xhr00900
Class: Metabolism > Metabolism of terpenoids and polyketides
